iJN746 (federatedcloud/DouglasMetabolicModels): Urea cycleamino group metabolism
Organism: Pseudomonas putida KT2440
11 reactions and 14 genes.

reaction | equation | compartment | EC | gene rule | PMID
acetylornithine deacetylase | N2 Acetyl L ornithine + H2O → Acetate + Ornithine | cytosol | 3.5.1.16 | PP_5186 | -
ornithine carbamoyltransferase | Carbamoyl phosphate + Ornithine ⇌ L Citrulline + H + Phosphate | cytosol | 2.1.3.3 | PP_1000 or PP_1079 | -
Ornithine Decarboxylase | H + Ornithine → CO2 + Putrescine | cytosol | 4.1.1.17 | PP_0864 | -
ornithine transacetylase | N2 Acetyl L ornithine + L Glutamate ⇌ N Acetyl L glutamate + Ornithine | cytosol | 2.3.1.35 | PP_1346 | -
acetylglutamate kinase | N Acetyl L glutamate + ATP → N Acetyl L glutamyl 5 phosphate + ADP | cytosol | 2.7.2.8 | PP_5289 | -
N acetyl g glutamyl phosphate reductase | N Acetyl L glutamate 5 semialdehyde + Nicotinamide adenine dinucleotide phosphate + Phosphate ⇌ N Acetyl L glutamyl 5 phosphate + H + Nicotinamide adenine dinucleotide phosphate reduced | cytosol | 1.2.1.38 | PP_3633 | -
acetylornithine transaminase | N2 Acetyl L ornithine + 2 Oxoglutarate ⇌ N Acetyl L glutamate 5 semialdehyde + L Glutamate | cytosol | 2.6.1.11 | PP_4481 | -
N acetylglutamate synthase | Acetyl CoA + L Glutamate → N Acetyl L glutamate + Coenzyme A + H | cytosol | 2.3.1.1 | PP_1346 or PP_5185 | -
glutamate 5 kinase | ATP + L Glutamate → ADP + L Glutamate 5 phosphate | cytosol | 2.7.2.11 | PP_0691 | -
agmatinase | Agmatine + H2O → Putrescine + Urea | cytosol | 3.5.3.11 | PP_2196 | -
urease | 2 H + H2O + Urea → CO2 + 2 Ammonium | cytosol | 3.5.1.5 | PP_2843 and PP_2844 and PP_2845 | -